Path2Models BMID000000140583: Isoquinoline alkaloid biosynthesis
Organism: Burkholderia mallei (strain SAVP1)
2 reactions and 5 genes.
The model assigns no subsystems; reactions are grouped by the KEGG pathway of their KEGG reaction, so a group may be only a fragment of its pathway. Arrows are two-way because the pipeline did not curate directions.

- 2-oxoglutarate + L-tyrosine zwitterion ⇌ 3-(4-hydroxyphenyl)pyruvate + L-glutamate in the intracellular. L-tyrosine:2-oxoglutarate aminotransferase (EC 2.6.1.1, 2.6.1.5, 2.6.1.57, 2.6.1.9), encoded by BMASAVP1_A0091 or BMASAVP1_A1561 or BMASAVP1_A3240 or BMASAVP1_1738 or MetaCyc_GHFL_5269_MONOMER.
- H(+) + H2O + dioxygen + L-tyrosine zwitterion ⇌ H(+) + NH4(+) + 3-(4-hydroxyphenyl)pyruvate + hydrogen peroxide in the intracellular. L-Tyrosine:oxygen oxidoreductase (deaminating) (EC 1.4.3.2), encoded by BMASAVP1_1738 or BMASAVP1_A0091 or BMASAVP1_A1561 or BMASAVP1_A3240.